946 (emmaatlls/git_repository_emma): Lipopolysaccharide Biosynthesis / Recycling
Organism: an organism or community that the file does not name
11 reactions and 10 genes.
The model file names no subsystems; reactions are grouped by the subsystem or pathway that their identifiers have in BiGG, VMH, KEGG or MetaCyc, so a group may be only a fragment of its pathway.

1. 3-deoxy -D-manno-octulosonic -acid 8-phosphate synthase, EC 2.5.1.55
   D-Arabinose 5-phosphate + H2O + Phosphoenolpyruvate => 3-Deoxy-D-manno-octulosonate 8-phosphate + Phosphate  (cytosol)
   Genes: DJGOON_05238 or DJGOON_06325
   Rhea 14053, 14054; KEGG R03254; MetaNetX MNXR141202

2. 3-deoxy-manno-octulosonate-8-phosphatase, EC 3.1.3.45
   H2O + 3-Deoxy-D-manno-octulosonate 8-phosphate => 3-Deoxy-D-manno-2-octulosonate + Phosphate  (cytosol)
   Genes: DJGOON_01783
   Rhea 11500, 11501; MetaNetX MNXR141191

3. 3-deoxy-manno-octulosonate cytidylyltransferase, EC 2.7.7.38
   CTP + 3-Deoxy-D-manno-2-octulosonate => CMP-3-deoxy-D-manno-octulosonate + Diphosphate  (cytosol)
   Genes: DJGOON_04359
   Rhea 23448, 23449; MetaNetX MNXR100932

4. 3-deoxy-D-manno-octulosonic acid transferase, EC 2.4.99.12
   CMP-3-deoxy-D-manno-octulosonate + 2,3,2'3'-Tetrakis(beta-hydroxymyristoyl)-D-glucosaminyl-1,6-beta-D-glucosamine 1,4'-bisphosphate => CMP + H+ + KDO-lipid IV(A)  (cytosol)
   Genes: DJGOON_05521
   Rhea 28066, 28067; KEGG R04658; MetaNetX MNXR101683

5. 3-deoxy-D-manno-octulosonic acid transferase, EC 2.4.99.13
   CMP-3-deoxy-D-manno-octulosonate + KDO-lipid IV(A) => CMP + H+ + KDO(2)-lipid IV(A)  (cytosol)
   Genes: DJGOON_05521
   Rhea 28062, 28063; KEGG R05074, R06285; MetaNetX MNXR101684

6. UDP-N-acetylglucosamine acyltransferase, EC 2.3.1.129
   (R)-3-Hydroxytetradecanoyl-[acyl-carrier protein] + UDP-N-acetyl-D-glucosamine <=> Acyl carrier protein + UDP-3-O-(3-hydroxytetradecanoyl)-N-acetylglucosamine  (cytosol)
   Genes: DJGOON_03094 or DJGOON_04331 or (DJGOON_03094 and DJGOON_04331)
   KEGG R04567; MetaNetX MNXR105028

7. UDP-3-O-acetylglucosamine deacetylase, EC 3.5.1.108
   H2O + UDP-3-O-(3-hydroxytetradecanoyl)-N-acetylglucosamine => Acetate + UDP-3-O-(3-hydroxytetradecanoyl)-D-glucosamine  (cytosol)
   Genes: DJGOON_02623
   Rhea 25209, 25210; KEGG R04587; MetaNetX MNXR105110

8. UDP-3-O-(3-hydroxymyristoyl)glucosamine acyltransferase, EC 2.3.1.191
   (R)-3-Hydroxytetradecanoyl-[acyl-carrier protein] + UDP-3-O-(3-hydroxytetradecanoyl)-D-glucosamine => Acyl carrier protein + H+ + UDP-2,3-bis(3-hydroxytetradecanoyl)glucosamine  (cytosol)
   KEGG R04550; MetaNetX MNXR105007

9. Lipid A disaccaride synthase, EC 2.4.1.182
   2,3-Bis(3-hydroxytetradecanoyl)-beta-D-glucosaminyl 1-phosphate + UDP-2,3-bis(3-hydroxytetradecanoyl)glucosamine => H+ + Lipid A Disaccharide + UDP  (cytosol)
   Rhea 22668, 22669; KEGG R04606; MetaNetX MNXR101119

10. Tetraacyldisaccharide 4'kinase, EC 2.7.1.130
   ATP + Lipid A Disaccharide => ADP + H+ + 2,3,2'3'-Tetrakis(beta-hydroxymyristoyl)-D-glucosaminyl-1,6-beta-D-glucosamine 1,4'-bisphosphate  (cytosol)
   Genes: DJGOON_04361
   Rhea 20700, 20701; KEGG R04657; MetaNetX MNXR104762

11. UDP-sugar hydrolase, EC 3.6.1.54
   H2O + UDP-2,3-bis(3-hydroxytetradecanoyl)glucosamine => 2 H+ + 2,3-Bis(3-hydroxytetradecanoyl)-beta-D-glucosaminyl 1-phosphate + UMP  (cytosol)
   Genes: DJGOON_04796
   Rhea 25213, 25214; KEGG R04549; MetaNetX MNXR105170

Genes: DJGOON_04359, DJGOON_01783, DJGOON_05238, DJGOON_06325, DJGOON_05521, DJGOON_04361, DJGOON_03094, DJGOON_04331, DJGOON_02623, DJGOON_04796